KBase model GCF_000208385.1: genome-scale metabolic model of Parasphaerochaeta coccoides DSM 17374

The model has 920 reactions, 881 metabolites and 478 genes. Metabolites by compartment: cytosol 806, extracellular space 75.
The model file names no subsystems; reactions are grouped by the subsystem or pathway that their identifiers have in BiGG, VMH, KEGG or MetaCyc, so a group may be only a fragment of its pathway.

Subsystems (reactions, genes):
- Reactions with no subsystem: 177, 145
- Exchange and demand reactions: 77, 0
- Glycerophospholipid metabolism: 63, 6
- Purine metabolism: 47, 28
- Transport: 44, 28
- Pyrimidine metabolism: 40, 30
- Transport, Inner Membrane: 29, 48
- Fatty acid biosynthesis: 22, 11
- Glycolysis / Gluconeogenesis: 19, 24
- Glycine, serine and threonine metabolism: 19, 20
- Porphyrin and chlorophyll metabolism: 18, 2
- Lipopolysaccharide biosynthesis: 16, 0
- Cysteine and methionine metabolism: 15, 10
- Phenylalanine, tyrosine and tryptophan biosynthesis: 15, 10
- Arginine and proline metabolism: 14, 9
- Pentose and glucuronate interconversions: 14, 13
- Nicotinate and nicotinamide metabolism: 14, 11
- Starch and sucrose metabolism: 13, 12
- Alanine, aspartate and glutamate metabolism: 13, 16
- Terpenoid backbone biosynthesis: 12, 6
- Histidine metabolism: 11, 9
- Ubiquinone and other terpenoid-quinone biosynthesis: 11, 3
- Pantothenate and CoA biosynthesis: 10, 6
- Pentose phosphate pathway: 10, 10
- Lipopolysaccharide Biosynthesis / Recycling: 10, 0
- Riboflavin metabolism: 9, 1
- Valine, leucine and isoleucine biosynthesis: 8, 6
- Amino sugar and nucleotide sugar metabolism: 8, 6
- Alternate Carbon Metabolism: 7, 8
- Vitamin B6 metabolism: 7, 4
- One carbon pool by folate: 7, 4
- Lysine biosynthesis: 7, 4
- Galactose metabolism: 7, 7
- Inorganic Ion Transport and Metabolism: 6, 7
- Streptomycin biosynthesis: 6, 6
- Pyruvate metabolism: 6, 12
- Fructose and mannose metabolism: 6, 6
- Peptidoglycan biosynthesis: 5, 2
- Glyoxylate and dicarboxylate metabolism: 5, 5
- Folate biosynthesis: 5, 2
- Oxidative Phosphorylation: 4, 5
- Cofactor and Prosthetic Group Biosynthesis: 4, 2
- Thiamine metabolism: 4, 0
- Valine, leucine and isoleucine degradation: 3, 1
- Propanoate metabolism: 3, 5
- Inositol phosphate metabolism: 3, 3
- D-Glutamine and D-glutamate metabolism: 3, 2
- Glycerolipid metabolism: 3, 4
- beta-Alanine metabolism: 3, 1
- Taurine and hypotaurine metabolism: 2, 2
- Phenylalanine metabolism: 2, 2
- Carbon fixation in photosynthetic organisms: 2, 4
- Lysine degradation: 2, 1
- Citric Acid Cycle: 2, 2
- Butanoate metabolism: 2, 5
- Glutathione metabolism: 2, 2
- Citrate cycle (TCA cycle): 2, 1
- long-chain fatty acid activation: 2, 4
- Lipid A-core biosynthesis (E. coli K-12): 2, 0
- Fatty Acid Degradation: 2, 0
- superpathway of chorismate metabolism: 2, 0
- S-adenosyl-L-methionine cycle I: 1, 1
- Cysteine Metabolism: 1, 1
- Transport, Vacuolar: 1, 0
- Purine and Pyrimidine Biosynthesis: 1, 1
- Teichoic acid biosynthesis: 1, 1
- Lipoic acid metabolism: 1, 1
- superoxide radicals degradation: 1, 1
- Methane metabolism: 1, 2
- rubber biosynthesis: 1, 1
- acetoin degradation: 1, 1
- ophiobolin F biosynthesis: 1, 1
- aerobic respiration I (cytochrome c): 1, 2
- Quinone Biosynthesis: 1, 1
- Methionine and cysteine metabolism: 1, 1
- Carbon fixation pathways in prokaryotes: 1, 2
- Channel-type facilitator: 1, 2
- Inositol Metabolism: 1, 1
- Nucleotide Metabolism: 1, 1
- Aminobenzoate degradation: 1, 1
- superpathway of histidine, purine, and pyrimidine biosynthesis: 1, 1
- Biotin metabolism: 1, 1
- Fatty acid activation: 1, 4
- L-isoleucine degradation I: 1, 0
- D-Alanine metabolism: 1, 0
- Threonine and Lysine Metabolism: 1, 0
- L-leucine degradation I: 1, 0
- D-arabinose degradation II: 1, 0
- L-lysine biosynthesis I: 1, 0
- Transport, extracellular: 1, 0
- Central Metabolism: 1, 0
- Valine, leucine, and isoleucine metabolism: 1, 0
- Cofactor Metabolism: 1, 0
- Toluene degradation: 1, 0
- Nitrogen metabolism: 1, 0

Biomass reaction GramNegativeBiomass auto biomass: 35.5403 H2O + 40.1102 ATP + 0.00309647 NAD + 0.00309647 NADP + 0.00309647 CoA + 0.00309647 FAD + 0.00309647 Pyridoxal phosphate + 0.00309647 S-Adenosyl-L-methionine + 0.219088 L-Glutamate + 0.00309647 Heme + 0.00309647 Mn2+ + 0.50987 Glycine + 0.00309647 Zn2+ + 0.427934 L-Alanine + 0.135407 GTP + 0.285438 L-Lysine + 0.200831 L-Aspartate + 0.00309647 GSH + 0.00309647 Sulfate + 0.246697 L-Arginine + 0.0841036 CTP + 0.219088 L-Glutamine + 0.179456 L-Serine + 0.00309647 TPP + 0.00309647 Cu2+ + 0.127801 L-Methionine + 0.0908319 UTP + 0.00309647 Ca2+ + 0.0472019 L-Tryptophan + 0.154519 L-Phenylalanine + 0.120677 L-Tyrosine + 0.0761465 L-Cysteine + 0.00309647 Tetrahydrofolate + 0.00309647 Cl- + 0.375389 L-Leucine + 0.0158283 dATP + 0.00309647 Putrescine + 0.0792636 L-Histidine + 0.184355 L-Proline + 0.200831 L-Asparagine + 0.00309647 Co2+ + 0.352233 L-Valine + 0.211073 L-Threonine + 0.00309647 Calomide + 0.00309647 10-Formyltetrahydrofolate + 0.00309647 K+ + 0.00309647 Riboflavin + 0.0162128 dGTP + 0.00309647 Mg + 0.00309647 Spermidine + 0.241799 L-Isoleucine + 0.00309647 5-Methyltetrahydrofolate + 0.0162128 dCTP + 0.0158283 TTP + 0.00309647 Siroheme + 0.0250106 Bactoprenyl diphosphate + 0.00309647 Fe2+ + 0.00309647 fe3 + 0.00309647 ACP + 0.00309647 2-Demethylmenaquinone 8 + 0.0250106 core oligosaccharide lipid A + 0.00309647 Menaquinone 8 + 0.010648 phosphatidylethanolamine dioctadecanoyl + 0.010648 Phosphatidylglycerol dioctadecanoyl + 0.00309647 Ubiquinone-8 + 0.0250106 Peptidoglycan polymer (n subunits) + 0.010648 Diisoheptadecanoylphosphatidylethanolamine + 0.010648 Dianteisoheptadecanoylphosphatidylethanolamine + 0.010648 Diisoheptadecanoylphosphatidylglycerol + 0.010648 Dianteisoheptadecanoylphosphatidylglycerol + 0.010648 Stearoylcardiolipin (B. subtilis) + 0.010648 Isoheptadecanoylcardiolipin (B. subtilis) + 0.010648 Anteisoheptadecanoylcardiolipin (B. subtilis) + Protein biosynthesis + DNA replication + RNA transcription => 40 ADP + 39.9969 Phosphate + 0.4846 PPi + 40 H+ + 0.00309647 Dimethylbenzimidazole + 0.00309647 Cobinamide + Biomass + 0.00309647 apo-ACP + 0.0250106 Peptidoglycan polymer (n-1 subunits)